B_producta (DriesClose/Validation-PaRMMoSaHN): glycine betaine degradation I
Organism: an organism or community that the file does not name
6 reactions and 5 genes.

- Homocysteine + BET => L-Methionine + Dimethylglycine in the cytosol. Trimethylaminoacetate:L-homosysteine S-methyltransferase (EC 2.1.1.5), encoded by OCPOBL_22875. KEGG R02821; MetaNetX MNXR96250.
- L-Serine => Pyruvate + NH3 in the cytosol. L-serine ammonia-lyase (EC 4.3.1.17, 4.2.1.13), encoded by OCPOBL_03945 and OCPOBL_03950. KEGG R00220, R00223; MetaNetX MNXR104339.
- L-Serine <=> H2O + Dehydroalanine in the cytosol. L-Serine hydro-lyase (deaminating) (EC 4.3.1.17, 4.2.1.13), encoded by OCPOBL_03945 and OCPOBL_03950. KEGG R00590; MetaNetX MNXR104344.
- H2O + Dehydroalanine => Pyruvate + NH3 in the cytosol. 2-Aminoacrylate aminohydrolase (EC 4.3.1.17, 4.2.1.13), encoded by OCPOBL_03945 and OCPOBL_03950. KEGG R08698; MetaNetX MNXR94778.
- H2O + Glycine + 5-10-Methylenetetrahydrofolate <=> L-Serine + Tetrahydrofolate in the cytosol. 5,10-Methylenetetrahydrofolate:glycine hydroxymethyltransferase (EC 2.1.2.1), encoded by OCPOBL_23760 or OCPOBL_26930. KEGG R00945; MetaNetX MNXR100142.
- L-Serine + H4MPT => H2O + Glycine + 5,10-Methylenetetrahydromethanopterin in the cytosol. 5,10-methylenetetrahydromethanopterin:glycine hydroxymethyltransferase (EC 2.1.2.1), encoded by OCPOBL_23760 or OCPOBL_26930.